AGORA2 Campylobacter coli LMG 9860: Glycine, serine, alanine, and threonine metabolism
Organism: Campylobacter coli LMG 9860
16 reactions and 18 genes.

- 3,4-Dihydroxypyridine + O-Acetyl-L-serine <=> 3-(3,4-Dihydroxypyridin-1-yl)-L-alanine + Acetate + 2 H+ in the cytosol. O3-Acetyl-L-serine acetate-lyase (adding 3,4-dihydroxypyridin-1-yl), encoded by WP_002807490.1.
- O-Acetyl-L-serine + Pyrazole <=> Acetate + beta-Pyrazol-1-ylalanine + H+ in the cytosol. O3-acetyl-L-serine:pyrazole 1-(2-amino-2-carboxyethyl)transferase, encoded by kdsA [WP_002778320.1].
- L-aspartate + ATP => 4-Phospho-L-aspartate + ADP in the cytosol. aspartate kinase, irreversible, encoded by 887308.3.1255.peg.
- L-Aspartate 4-semialdehyde + NADP+ + phosphate <=> 4-Phospho-L-aspartate + H+ + NADPH in the cytosol. aspartate-semialdehyde dehydrogenase (EC 1.2.1.11), encoded by 887308.3.1708_2.peg.
- Choline + NAD+ => betaine aldehyde + H+ + NADH in the cytosol. choline dehydrogenase (EC 1.1.1.-, 1.1.1.1), encoded by WP_002811475.1 or CCO88_RS03330.
- S-Aminomethyldihydrolipoylprotein + 5,6,7,8-Tetrahydrofolate => Dihydrolipolprotein + 5,10-Methylenetetrahydrofolate + Ammonium in the cytosol. glycine cleavage complex (EC 2.1.2.10), encoded by CCO88_RS02480 or WP_002778539.1.
- L-serine + 5,6,7,8-Tetrahydrofolate <=> Glycine + H2O + 5,10-Methylenetetrahydrofolate in the cytosol. Glycine Hydroxymethyltransferase, Reversible (EC 2.1.2.1), encoded by 887308.3.1197.peg.
- L-homoserine + NAD+ <=> L-Aspartate 4-semialdehyde + H+ + NADH in the cytosol. homoserine dehydrogenase (NADH) (EC 1.1.1.3), encoded by 887308.3.1341.peg.
- L-homoserine + NADP+ <=> L-Aspartate 4-semialdehyde + H+ + NADPH in the cytosol. homoserine dehydrogenase (NADPH) (EC 1.1.1.3), encoded by 887308.3.1341.peg.
- ATP + L-homoserine => ADP + H+ + O-phosphonato-L-homoserine(2-) in the cytosol. homoserine kinase (EC 2.7.1.39), encoded by 887308.3.516_6.peg.
- H2O + O-phosphonato-L-homoserine(2-) => phosphate + L-threonine in the cytosol. Threonine Synthase (EC 4.2.3.1), encoded by 887308.3.1645.peg.
- L-threonine => 2-Oxobutanoate + Ammonium in the cytosol. L-Threonine Deaminase (EC 4.3.1.19), encoded by 887308.3.585_1.peg.
- H2O + H+ + O-Carbamoyl-L-serine <=> CO2 + 2 Ammonium + Pyruvate in the cytosol. O-carbamoyl-L-serine ammonia-lyase (decarboxylating; pyruvate-forming), encoded by WP_002839842.1.
- 3-Phospho-D-glycerate + NAD+ <=> 3-phosphonatooxypyruvate(3-) + H+ + NADH in the cytosol. 3-Phospho-D-glycerateNAD+ 2-oxidoreductase (EC 1.1.1.95), encoded by 887308.3.531.peg.
- 3-phosphonatooxypyruvate(3-) + L-glutamate => 2-Oxoglutarate + O-Phospho-L-serine in the cytosol. Phosphoserine Transaminase (EC 2.6.1.52), encoded by 887308.3.1123_2.peg.
- H2O + O-Phospho-L-serine => phosphate + L-serine in the cytosol. Phosphoserine Phosphatase (L-Serine) (EC 3.1.3.3), encoded by 887308.3.1578_4.peg or 887308.3.826_4.peg.

Genes: WP_002807490.1, kdsA, 887308.3.1708_2.peg, 887308.3.1255.peg, WP_002811475.1, CCO88_RS03330, CCO88_RS02480, WP_002778539.1, 887308.3.1197.peg, 887308.3.1341.peg, 887308.3.516_6.peg, WP_002839842.1, 887308.3.531.peg, 887308.3.1123_2.peg, 887308.3.1578_4.peg, 887308.3.826_4.peg, 887308.3.585_1.peg, 887308.3.1645.peg